One subsystem of Stanieria-Cyanosphaera (paromita98/RECONSTRUCTION-OF-GENOME-SCALE-METABOLIC-MODEL), a genome-scale metabolic model of Stanieria cyanosphaera: 3 reactions and 2 genes.

1. 4-hydroxyphenylpyruvate:5-amino-6-(D-ribitylamino)uracil 4-hydroxybenzyltransferase, EC 2.5.1.147, 2.5.1.77, 4.3.1.32
   H2O + 4--1-D-Ribitylamino-5-aminouracil + 2 S-Adenosyl-L-methionine + p-hydroxyphenylpyruvate => 2 H+ + NH3 + 2 L-Methionine + Oxalate + 2 5'-Deoxyadenosine + 7,8-didemethyl-8-hydroxy-5-deazariboflavin  (cytosol)
   Genes: NC_019748_1_2176913_2177824 or NC_019748_1_3226933_3225803

2. rxn42355_c0, EC 2.5.1.147, 2.5.1.77, 4.3.1.32
   4--1-D-Ribitylamino-5-aminouracil + S-Adenosyl-L-methionine + L-Tyrosine => 2 H+ + L-Methionine + 5'-Deoxyadenosine + Iminoglycine + 1-({5-amino-5-[(4-hydroxyphenyl)methyl]-2,6-dioxo-1,2,5,6-tetrahydropyrimidin-4-yl}amino)-1-deoxy-D-ribitol  (cytosol)
   Genes: NC_019748_1_2176913_2177824 or NC_019748_1_3226933_3225803

3. rxn43368_c0, EC 2.5.1.147, 2.5.1.77, 4.3.1.32
   S-Adenosyl-L-methionine + 1-({5-amino-5-[(4-hydroxyphenyl)methyl]-2,6-dioxo-1,2,5,6-tetrahydropyrimidin-4-yl}amino)-1-deoxy-D-ribitol => NH3 + L-Methionine + 5'-Deoxyadenosine + 7,8-didemethyl-8-hydroxy-5-deazariboflavin  (cytosol)
   Genes: NC_019748_1_2176913_2177824 or NC_019748_1_3226933_3225803

Genes: NC_019748_1_2176913_2177824, NC_019748_1_3226933_3225803

Subsystem: PWY-8112